One subsystem of AGORA2 Enterococcus faecalis ERV81, a genome-scale metabolic model of Enterococcus faecalis ERV81, version 2.01: 35 reactions and 64 genes.

reaction | equation | compartment | EC | gene rule | PMID
6-phospho-beta-glucosidase | H2O + Salicin 6-phosphate => 2-(Hydroxymethyl)phenol + D-Glucose 6-phosphate | cytosol | 3.2.1.86 | WP_002377891.1 or HMPREF1341_RS08690 or HMPREF1341_RS18855 or HMPREF1341_RS11000 or WP_002355183.1 or HMPREF1341_RS08685 or HMPREF1341_RS15210 or WP_002383420.1 or WP_002357694.1 or HMPREF1341_RS13890 or WP_002382651.1 or WP_002383910.1 or HMPREF1341_RS08780 or HMPREF1341_RS18275 | -
alpha-D-Glucose 6-phosphate ketol-isomerase | D-Glucose 6-phosphate <=> beta-D-glucose 6-phosphate | cytosol | 5.3.1.9 | WP_002357685.1 or HMPREF1341_RS18830 | -
beta-D-Glucose 6-phosphate ketol-isomerase | beta-D-glucose 6-phosphate <=> D-Fructose 6-phosphate | cytosol | 5.3.1.9 | WP_002357685.1 or HMPREF1341_RS18830 | -
Phosphofructokinase | ATP + D-Fructose 6-phosphate => ADP + D-Fructose 1,6-bisphosphate + H+ | cytosol | 2.7.1.11 | 1134798.3.2348_22.peg | -
Fructose-Bisphosphate Aldolase | D-Fructose 1,6-bisphosphate <=> Dihydroxyacetone phosphate + Glyceraldehyde 3-phosphate | cytosol | 4.1.2.13 | 1134798.3.2110_5.peg | -
Triose-Phosphate Isomerase | Dihydroxyacetone phosphate <=> Glyceraldehyde 3-phosphate | cytosol | 5.3.1.1 | 1134798.3.2027_45.peg | -
Glyceraldehyde-3-Phosphate Dehydrogenase | Glyceraldehyde 3-phosphate + NAD+ + phosphate <=> 3-Phospho-D-glyceroyl phosphate + H+ + NADH | cytosol | 1.2.1.12, 1.2.1.59 | - | -
Diphosphoglyceromutase | 3-Phospho-D-glyceroyl phosphate <=> 2,3-bisphosphonato-D-glycerate(5-) + H+ | cytosol | 5.4.2.4 | HMPREF1341_RS09425 | -
Phosphoglycerate Kinase | 3-Phospho-D-glycerate + ATP <=> 3-Phospho-D-glyceroyl phosphate + ADP | cytosol | 2.7.2.3 | 1134798.3.2026_30.peg | -
Fructose-Bisphosphatase | D-Fructose 1,6-bisphosphate + H2O => D-Fructose 6-phosphate + phosphate | cytosol | 3.1.3.11 | 1134798.3.2885_9.peg | -
Glucose-6-Phosphate Isomerase | D-Glucose 6-phosphate <=> D-Fructose 6-phosphate | cytosol | 5.3.1.9 | 1134798.3.2899_27.peg | -
phosphoglucomutase | beta D-Glucose 1-phosphate <=> beta-D-glucose 6-phosphate | cytosol | 5.4.2.2 | (HMPREF1341_RS10945 or WP_002383215.1 or HMPREF1341_RS08590 or WP_002355844.1) or (HMPREF1341_RS10945 or WP_002383215.1 or WP_002355844.1 or HMPREF1341_RS08590) | -
Phosphoglucomutase | D-Glucose 1-phosphate <=> D-Glucose 6-phosphate | cytosol | 5.4.2.2, 5.4.2.5, 5.4.2.8 | WP_002382967.1 or (WP_002383215.1 or WP_002355844.1 or HMPREF1341_RS08590 or HMPREF1341_RS10945) | -
Salicin 6 phosphate glucohydrolase | H2O + Salicin 6-phosphate => 2-(Hydroxymethyl)phenol + beta-D-glucose 6-phosphate | cytosol | 3.2.1.86 | (HMPREF1341_RS08780 or HMPREF1341_RS18275 or WP_002383910.1 or WP_002382651.1 or WP_002383420.1 or HMPREF1341_RS13890 or WP_002357694.1 or WP_002355183.1 or HMPREF1341_RS15210 or HMPREF1341_RS08685 or WP_002377891.1 or HMPREF1341_RS11000 or HMPREF1341_RS08690 or HMPREF1341_RS18855) or (WP_002355183.1 or HMPREF1341_RS15210 or HMPREF1341_RS08685 or WP_002383420.1 or WP_002357694.1 or HMPREF1341_RS13890 or WP_002377891.1 or HMPREF1341_RS08690 or HMPREF1341_RS11000 or HMPREF1341_RS18855 or WP_002383910.1 or HMPREF1341_RS08780 or HMPREF1341_RS18275 or WP_002382651.1) | -
Arbutin 6-phosphate glucohydrolase | Arbutin 6-phosphate + H2O => D-Glucose 6-phosphate + Hydroquinone | cytosol | 3.2.1.86 | WP_002383910.1 or HMPREF1341_RS08780 or HMPREF1341_RS18275 or WP_002382651.1 or WP_002355183.1 or HMPREF1341_RS08685 or HMPREF1341_RS15210 or WP_002383420.1 or HMPREF1341_RS13890 or WP_002357694.1 or WP_002377891.1 or HMPREF1341_RS18855 or HMPREF1341_RS11000 or HMPREF1341_RS08690 | -
Arbutin 6-phosphate glucohydrolase | Arbutin 6-phosphate + H2O => beta-D-glucose 6-phosphate + Hydroquinone | cytosol | 3.2.1.86 | (HMPREF1341_RS15210 or HMPREF1341_RS08685 or WP_002355183.1 or WP_002357694.1 or HMPREF1341_RS13890 or WP_002383420.1 or HMPREF1341_RS11000 or HMPREF1341_RS18855 or HMPREF1341_RS08690 or WP_002377891.1 or WP_002383910.1 or HMPREF1341_RS18275 or HMPREF1341_RS08780 or WP_002382651.1) or (WP_002377891.1 or HMPREF1341_RS08690 or HMPREF1341_RS18855 or HMPREF1341_RS11000 or WP_002355183.1 or HMPREF1341_RS08685 or HMPREF1341_RS15210 or WP_002383420.1 or HMPREF1341_RS13890 or WP_002357694.1 or WP_002382651.1 or WP_002383910.1 or HMPREF1341_RS08780 or HMPREF1341_RS18275) | -
alpha-D-Hexose 1-phosphate 1,6-phosphomutase | alpha-D-Hexose 1-phosphate <=> alpha-D-Hexose 6-phosphate | cytosol | - | WP_002383215.1 or HMPREF1341_RS08590 or WP_002355844.1 or HMPREF1341_RS10945 | -
alcohol dehydrogenase (ethanol) | Ethanol + NAD+ <=> Acetaldehyde + H+ + NADH | cytosol | 1.1.1.1, 1.1.1.71 | (HMPREF1341_RS18140 or WP_002359028.1 or HMPREF1341_RS07400 or HMPREF1341_RS17245 or WP_002382342.1) or (WP_002359028.1 or HMPREF1341_RS18140 or WP_002382342.1 or HMPREF1341_RS17245 or HMPREF1341_RS07400) | -
Aldehyde Dehydrogenase (Acetaldehyde, NAD) | Acetaldehyde + H2O + NAD+ => Acetate + 2 H+ + NADH | cytosol | 1.2.1.3, 1.2.1.5 | WP_002357511.1 or WP_002383875.1 | -
Acetyl Coenzyme A Synthetase | Acetate + ATP + CoA => Acetyl-CoA + AMP + Diphosphate | cytosol | 6.2.1.1 | - | -
pyruvate dehydrogenase (dihydrolipoamide) reversible | S-Acetyldihydrolipoamide + CoA <=> Acetyl-CoA + dihydrolipoamide | cytosol | 2.3.1.12 | HMPREF1341_RS15765 | -
pyruvate dehydrogenase (dihydrolipoamide dehydrogenase) | dihydrolipoamide + NAD+ => H+ + lipoamide + NADH | cytosol | 1.8.1.4 | HMPREF1341_RS18020 or HMPREF1341_RS15770 | -
6-phospho-beta-glucosidase | 6-Phospho-beta-D-glucosyl-(1,4)-D-glucose + H2O => D-Glucose 6-phosphate + D-glucose | cytosol | 3.2.1.86 | (WP_002382651.1 or HMPREF1341_RS08780 or HMPREF1341_RS18275 or WP_002383910.1 or WP_002377891.1 or HMPREF1341_RS18855 or HMPREF1341_RS08690 or HMPREF1341_RS11000 or WP_002383420.1 or WP_002357694.1 or HMPREF1341_RS13890 or WP_002355183.1 or HMPREF1341_RS15210 or HMPREF1341_RS08685) or (WP_002355183.1 or HMPREF1341_RS08685 or HMPREF1341_RS15210 or WP_002383420.1 or WP_002357694.1 or HMPREF1341_RS13890 or WP_002377891.1 or HMPREF1341_RS08690 or HMPREF1341_RS11000 or HMPREF1341_RS18855 or WP_002383910.1 or HMPREF1341_RS08780 or HMPREF1341_RS18275 or WP_002382651.1) | -
aldose 1-epimerase (glucose), reversible | beta D-glucose <=> D-glucose | cytosol | 5.1.3.3 | HMPREF1341_RS12440 or WP_002382347.1 or HMPREF1341_RS08595 | -
Hexokinase (D-Glucose:ATP) | ATP + D-glucose => ADP + D-Glucose 6-phosphate + H+ | cytosol | 2.7.1.1, 2.7.1.2 | HMPREF1341_RS19350 or WP_002382477.1 | -
Enolase | D-Glycerate 2-phosphate <=> H2O + Phosphoenolpyruvate | cytosol | 4.2.1.11 | 1134798.3.2028_3.peg | -
Pyruvate Kinase | ADP + H+ + Phosphoenolpyruvate => ATP + Pyruvate | cytosol | 2.7.1.40 | 1134798.3.2347_36.peg | -
L-Lactate Dehydrogenase | L-lactate + NAD+ <=> H+ + NADH + Pyruvate | cytosol | 1.1.1.27 | (WP_002356251.1 or HMPREF1341_RS04915 or WP_002355458.1 or HMPREF1341_RS16920) or (HMPREF1341_RS04915 or WP_002356251.1 or HMPREF1341_RS16920 or WP_002355458.1) | -
Pyruvate,phosphate dikinase. | ATP + phosphate + Pyruvate => AMP + H+ + Phosphoenolpyruvate + Diphosphate | cytosol | 2.7.9.1 | WP_002383423.1 or HMPREF1341_RS14530 | -
fructose-1-phosphate kinase | ATP + D-Fructose 1-phosphate => ADP + D-Fructose 1,6-bisphosphate + H+ | cytosol | 2.7.1.56 | ((WP_002369259.1 or HMPREF1341_RS06975 or HMPREF1341_RS17335) and (HMPREF1341_RS06975 or WP_002375928.1 or WP_002382994.1 or HMPREF1341_RS06855)) or (HMPREF1341_RS12445 or WP_002382071.1) | -
ATPD-glucose 6-phosphotransferase | ATP + beta D-glucose => ADP + beta-D-glucose 6-phosphate + H+ | cytosol | 2.7.1.1 | WP_002382477.1 or HMPREF1341_RS19350 | -
3-Phospho-D-erythronate hydro-lyase | 3-Phospho-D-erythronate <=> H2O + Phosphoenol-4-deoxy-3-tetrulosonate | cytosol | - | HMPREF1341_RS08300 or WP_002383700.1 | -
Phosphofructokinase | ATP + D-Tagatose 6-phosphate => ADP + H+ + D-Tagatose 1,6-biphosphate | cytosol | 2.7.1.11 | ((HMPREF1341_RS06975 or WP_002382994.1 or WP_002375928.1 or HMPREF1341_RS06855) and (WP_002369259.1 or HMPREF1341_RS06975 or HMPREF1341_RS17335)) or HMPREF1341_RS16070 or HMPREF1341_RS06750 or (WP_002382071.1 or HMPREF1341_RS12445) | -
Phosphoglycerate Mutase | D-Glycerate 2-phosphate <=> 3-Phospho-D-glycerate | cytosol | 5.4.2.1, 5.4.2.11, 5.4.2.12 | 1134798.3.2464_33.peg | -
D-Glyceraldehyde:NAD+ Oxidoreductase Ec:1.2.1.3 | D-Glyceraldehyde + H2O + NAD+ <=> D-glycerate + 2 H+ + NADH | cytosol | 1.2.1.3 | WP_002357511.1 or WP_002383875.1 | -

Genes: WP_002377891.1, HMPREF1341_RS08690, HMPREF1341_RS18855, HMPREF1341_RS11000, WP_002355183.1, HMPREF1341_RS08685, HMPREF1341_RS15210, WP_002383420.1, WP_002357694.1, HMPREF1341_RS13890, WP_002382651.1, WP_002383910.1, HMPREF1341_RS08780, HMPREF1341_RS18275, WP_002383215.1, HMPREF1341_RS08590, WP_002355844.1, HMPREF1341_RS10945, HMPREF1341_RS18140, WP_002359028.1, HMPREF1341_RS07400, HMPREF1341_RS17245, WP_002382342.1, WP_002357511.1, WP_002383875.1, HMPREF1341_RS09425, 1134798.3.2028_3.peg, 1134798.3.2110_5.peg, 1134798.3.2885_9.peg, WP_002369259.1, HMPREF1341_RS06975, HMPREF1341_RS17335, WP_002375928.1, WP_002382994.1, HMPREF1341_RS06855, HMPREF1341_RS12445, WP_002382071.1, WP_002357685.1, HMPREF1341_RS18830, HMPREF1341_RS12440, WP_002382347.1, HMPREF1341_RS08595, HMPREF1341_RS19350, WP_002382477.1, WP_002356251.1, HMPREF1341_RS04915, WP_002355458.1, HMPREF1341_RS16920, HMPREF1341_RS15765, HMPREF1341_RS18020, HMPREF1341_RS15770, HMPREF1341_RS08300, WP_002383700.1, 1134798.3.2348_22.peg, HMPREF1341_RS16070, HMPREF1341_RS06750, 1134798.3.2899_27.peg, 1134798.3.2026_30.peg, 1134798.3.2464_33.peg, WP_002382967.1, WP_002383423.1, HMPREF1341_RS14530, 1134798.3.2347_36.peg, 1134798.3.2027_45.peg

Subsystem: Glycolysis/gluconeogenesis